superoxide radicals degradation in an organism or community that the file does not name
Subsystem of filtered-Reactions.tbl (DriesClose/Validation-PaRMMoSaHN), a genome-scale metabolic model of an organism or community that the file does not name. It holds 3 reactions and 1 gene.

1. hydrogen-peroxide:hydrogen-peroxide oxidoreductase (rxn00006_c0), EC 1.11.1.6, 1.11.1.21
   2 H2O2 => 2 H2O + O2  (cytosol)
   Genes: NOEMGP_01435
   KEGG R00009; MetaNetX MNXR96455

2. methanol:hydrogen-peroxide oxidoreductase (rxn00427_c0), EC 1.11.1.6, 1.11.1.21
   H2O2 + Methanol => 2 H2O + Formaldehyde  (cytosol)
   Genes: NOEMGP_01435
   KEGG R00602; MetaNetX MNXR103159

3. Hydorogen-peroxide:hydrogen-peroxide oxidoreductase (rxn11962_c0), EC 1.11.1.6, 1.11.1.21
   4 O2 + 2 3-Hydroxyanthranilate => 2 H+ + 2 H2O2 + 2 O2- + Cinnavalininate  (cytosol)
   Genes: NOEMGP_01435